177416.18 (emmamglass/Bacterial_Pathogens_GENRE_Database): Pantothenate and CoA biosynthesis
Organism: Francisella tularensis subsp. tularensis SCHU S4
12 reactions and 13 genes.
The model file names no subsystems; reactions are grouped by the subsystem or pathway that their identifiers have in BiGG, VMH, KEGG or MetaCyc, so a group may be only a fragment of its pathway.
The model names genes by KEGG entries, such as ftu:FTT_0112. These are probably homologs, not this organism's own genes.

- Pantetheine + ATP ⇌ Phosphopantetheine + ADP + H+ in the cytosol. ATP:pantothenate 4'-phosphotransferase (EC 2.7.1.33, 2.7.1.34), encoded by ftu:FTT_0112 or ftu:FTT_1392.
- ATP + Phosphopantetheine → PPi + Dephospho-CoA in the cytosol. Pantetheine-Phosphate Adenylyltransferase (EC 2.7.7.3), encoded by ftu:FTT_0581.
- Dephospho-CoA + ATP → ADP + CoA + H+ in the cytosol. Dephospho-Coa Kinase (EC 2.7.1.24), encoded by ftu:FTT_1487.
- PAN + ATP ⇌ 4-phosphopantothenate + ADP + H+ in the cytosol. ATP:pantothenate 4'-phosphotransferase (EC 2.7.1.33), encoded by ftu:FTT_0112 or ftu:FTT_1392.
- 4-phosphopantothenate + CTP + L-Cysteine → PPi + CMP + 2 H+ + (R)-4'-Phosphopantothenoyl-L-cysteine in the cytosol. (R)-4'-Phosphopantothenate:L-Cysteine Ligase (EC 6.3.2.5), encoded by ftu:FTT_1147c.
- N-Pantothenoylcysteine + ATP ⇌ (R)-4'-Phosphopantothenoyl-L-cysteine + ADP + H+ in the cytosol. ATP:pantothenate 4'-phosphotransferase (EC 2.7.1.33), encoded by ftu:FTT_0112 or ftu:FTT_1392.
- (R)-4'-Phosphopantothenoyl-L-cysteine + H+ → CO2 + Phosphopantetheine in the cytosol. N-[(R)-4'-Phosphopantothenoyl]-L-cysteine carboxy-lyase (EC 4.1.1.36), encoded by ftu:FTT_1147c.
- 2 Pyruvate + H+ → ALCTT + CO2 in the cytosol. Acetolactate Synthase (EC 2.2.1.6), encoded by ftu:FTT_0642 or ftq:RO31_0731 or ftn:FTN_1042.
- NADPH + H+ + ALCTT ⇌ 2,3-Dihydroxy-isovalerate + NADP in the cytosol. 2,3-Dihydroxy-3-Methylbutanoate:Nadp+ Oxidoreductase (Isomerizing) (EC 1.1.1.86), encoded by ftq:RO31_0736 or ftw:FTW_1086.
- 2,3-Dihydroxy-isovalerate → H2O + 3-Methyl-2-oxobutanoate in the cytosol. 2,3-Dihydroxy-3-methylbutanoate hydro-lyase (EC 4.2.1.9), encoded by ftu:FTT_0640.
- H2O + 3-Methyl-2-oxobutanoate + 5-10-Methylenetetrahydrofolate ⇌ 2-Dehydropantoate + Tetrahydrofolate in the cytosol. 3-CH3-2-OXOBUTANOATE-OH-CH3-XFER-RXN (EC 2.1.2.11), encoded by ftu:FTT_1389.
- apo-ACP + CoA ⇌ Adenosine 3-5-bisphosphate + ACP in the cytosol. CoA:apo-[acyl-carrier-protein] pantetheinephosphotransferase (EC 2.7.8.-, 2.7.8.7), encoded by ftq:RO31_2048.

Genes: ftu:FTT_1487, ftu:FTT_0112, ftu:FTT_1392, ftu:FTT_0642, ftq:RO31_0731, ftn:FTN_1042, ftu:FTT_1147c, ftq:RO31_2048, ftu:FTT_0581, ftq:RO31_0736, ftw:FTW_1086, ftu:FTT_1389, ftu:FTT_0640